Cardiolipin Biosynthesis CL(a-13:0/a-13:0/i-14:0/a-25:0) (SMP0043792, PW044696)

Organism: Homo sapiens
Category: Disease

Summary:
Cardiolipin (CL) is an important component of the inner mitochondrial membrane where it constitutes about 20% of the total lipid composition. It is essential for the optimal function of numerous enzymes that are involved in mitochondrial energy metabolism. (Wikipedia) Cardiolipin biosynthesis occurs mainly in the mitochondria, but there also exists an alternative synthesis route for CDP-diacylglycerol that takes place in the endoplasmic reticulum. This second route may supplement this pathway. All membrane-localized enzymes are coloured dark green in the image. First, dihydroxyacetone phosphate (or glycerone phosphate) from glycolysis is used by the cytosolic enzyme glycerol-3-phosphate dehydrogenase [NAD(+)] to synthesize sn-glycerol 3-phosphate. Second, the mitochondrial outer membrane enzyme glycerol-3-phosphate acyltransferase esterifies an acyl-group to the sn-1 position of sn-glycerol 3-phosphate to form 1-acyl-sn-glycerol 3-phosphate (lysophosphatidic acid or LPA). Third, the enzyme 1-acyl-sn-glycerol-3-phosphate acyltransferase converts LPA into phosphatidic acid (PA or 1,2-diacyl-sn-glycerol 3-phosphate) by esterifying an acyl-group to the sn-2 position of the glycerol backbone. PA is then transferred to the inner mitochondrial membrane to continue cardiolipin synthesis. Fourth, magnesium-dependent phosphatidate cytidylyltransferase catalyzes the conversion of PA into CDP-diacylglycerol. Fifth, CDP-diacylglycerol--glycerol-3-phosphate 3-phosphatidyltransferase synthesizes phosphatidylglycerophosphate (PGP). Sixth, phosphatidylglycerophosphatase and protein-tyrosine phosphatase dephosphorylates PGP to form phosphatidylglycerol (PG). Last, cardiolipin synthase catalyzes the synthesis of cardiolipin by transferring a phosphatidyl group from a second CDP-diacylglycerol to PG. It requires a divalent metal cation cofactor. Newly synthesized cardiolipins undergo remodeling, a process carried out by the enzyme tafazzin. A mutated tafazzin gene disrupts this post-synthetic remodeling and causes Barth syndrome (BTHS), an X-linked human disease (PMID: 16973164). BTHS patients seem to lack acyl specificity and consequently, many potential cardiolipin species can exist (PMID: 16226238).

Proteins:
Phosphatidate cytidylyltransferase 2 (CDS2, O95674); Cardiolipin synthase (CRLS1, Q9UJA2); CDP-diacylglycerol--glycerol-3-phosphate 3-phosphatidyltransferase, mitochondrial (PGS1, Q32NB8); Glycerol-3-phosphate acyltransferase 1, mitochondrial (GPAM, Q9HCL2); Glycerol-3-phosphate dehydrogenase [NAD(+)], cytoplasmic (GPD1, P21695); Phosphatidylglycerophosphatase and protein-tyrosine phosphatase 1 (PTPMT1, Q8WUK0); 1-acyl-sn-glycerol-3-phosphate acyltransferase epsilon (AGPAT5, Q9NUQ2)

Metabolites:
Anteisotridecanoyl-CoA; CDP-DG(a-13:0/a-13:0); CDP-DG(i-14:0/a-25:0); CL(a-13:0/a-13:0/i-14:0/a-25:0); Coenzyme A; Cytidine monophosphate; Cytidine triphosphate; Dihydroxyacetone phosphate; Glycerol 3-phosphate; Hydrogen Ion; LPA(a-13:0/0:0); NAD; NADH; PA(a-13:0/a-13:0); PG(a-13:0/a-13:0); PGP(a-13:0/a-13:0); Phosphate; Pyrophosphate; Water

Reactions and transport:
1. NADH + Dihydroxyacetone phosphate + Hydrogen Ion => NAD + Glycerol 3-phosphate; enzyme: Glycerol-3-phosphate dehydrogenase [NAD(+)], cytoplasmic (GPD1)
2. Anteisotridecanoyl-CoA + Glycerol 3-phosphate => Coenzyme A + LPA(a-13:0/0:0); enzyme: Glycerol-3-phosphate acyltransferase 1, mitochondrial (GPAM)
3. Anteisotridecanoyl-CoA + LPA(a-13:0/0:0) => Coenzyme A + PA(a-13:0/a-13:0); enzyme: 1-acyl-sn-glycerol-3-phosphate acyltransferase epsilon (AGPAT5)
4. Cytidine triphosphate + PA(a-13:0/a-13:0) => CDP-DG(a-13:0/a-13:0) + Pyrophosphate; enzyme: Phosphatidate cytidylyltransferase 2 (CDS2); EC 2.7.7.41
5. CDP-DG(a-13:0/a-13:0) + Glycerol 3-phosphate => Cytidine monophosphate + PGP(a-13:0/a-13:0); enzyme: CDP-diacylglycerol--glycerol-3-phosphate 3-phosphatidyltransferase, mitochondrial (PGS1); EC 2.7.8.5
6. Water + PGP(a-13:0/a-13:0) => Phosphate + PG(a-13:0/a-13:0); enzyme: Phosphatidylglycerophosphatase and protein-tyrosine phosphatase 1 (PTPMT1)
7. CDP-DG(i-14:0/a-25:0) + PG(a-13:0/a-13:0) => Cytidine monophosphate + CL(a-13:0/a-13:0/i-14:0/a-25:0); enzyme: Cardiolipin synthase (CRLS1)

Linked pathways:
Glycolysis via Dihydroxyacetone phosphate

References:
PMID 16678169, PMID 21173190, PMID 22409430, PMID 18238778, PMID 16460752, PMID 24549054, PMID 7772607, PMID 14702039, PMID 17974005